SRR9220367.asm1 (Gibbons-Lab/2021_microbiome_course_data), a genome-scale metabolic model of an organism or community that the file does not name: subsystems with one or two reactions
The model file names no subsystems; reactions are grouped by the subsystem or pathway that their identifiers have in BiGG, VMH, KEGG or MetaCyc, so a group may be only a fragment of its pathway.

Pantothenate and CoA biosynthesis
1. 2-dehydropantoate formaldehyde-lyase (3-methyl-2-oxobutanoate-forming), EC 2.1.2.11, 4.1.2.12
   2-Dehydropantoate <=> 3-Methyl-2-oxobutanoate + Formaldehyde  (cytosol)

Benzoate degradation
1. 3-oxoadipyl-CoA thiolase, EC 2.3.1.16, 2.3.1.174
   CoA + 3-Oxoadipyl-CoA => Acetyl-CoA + Succinyl-CoA  (cytosol)
2. 4 carboxymuconolactone decarboxylase, EC 4.1.1.44
   4-Carboxymuconolactone + H+ => 5-Oxo-4,5-dihydrofuran-2-acetate + CO2  (cytosol)
   Genes: k141_9_381

Aminosugars metabolism
1. Phosphoacetylglucosamine mutase, EC 5.4.2.3
   N-Acetyl-D-glucosamine 6-phosphate <=> N-Acetyl-D-glucosamine 1-phosphate  (cytosol)
   Genes: k141_24_3

Riboflavin metabolism
1. Acid phosphatase (FMN), EC 3.1.3.102, 3.1.3.2
   FMN C17H19N4O9P + H2O => Phosphate + Riboflavin C17H20N4O6  (cytosol)
   Genes: k141_15_387 or k141_17_21
2. Diaminohydroxyphosphoribosylaminopyrimidine deaminase
   2 5 Diamino 6 hydroxy 4 5 phosphoribosylamino pyrimidine + H2O + H+ => 5-Amino-6-(5'-phosphoribosylamino)uracil + Ammonium  (cytosol)
   Genes: k141_15_415

Selenoamino acid metabolism
1. O3-Acetyl-L-serine acetate-lyase (adding hydrogen sulfide), cytosol, EC 2.5.1.47
   O-Acetyl-L-serine + Selenide => Acetate + Selenocysteine  (cytosol)
   Genes: k141_9_16
2. Selenocysteine lyase (nadph)
   NADPH + Selenocysteine => L-Alanine + NADP+ + Selenide  (cytosol)
   Genes: k141_9_278

Alternate Carbon, Butanediol Metabolism
1. Acetoin dehydrogenase
   R Acetoin + CoA + NAD+ => Acetaldehyde + Acetyl-CoA + H+ + NADH  (cytosol)
   Genes: k141_9_391

Nucleotides
1. Adenylate kinase (d form)
   DAMP + DATP <=> 2 DADP  (cytosol)
   Genes: k141_15_335

Coenzymes and prosthetic groups
1. 4 amino 5 hydroxymethyl 2 methylpyrimidine synthetase
   5-amino-1-(5-phospho-D-ribosyl)imidazole + H2O => 4-Amino-5-hydroxymethyl-2-methylpyrimidine + Glycolaldehyde + 0.5 O2 + Phosphate  (cytosol)
   Genes: k141_9_338

Amino acid metabolism: Cysteine and Methionine metabolism
1. O-aceytlhomoserine thiol lyase
   O Acetyl L homoserine + Hydrogen sulfide => Acetate + L-Homocysteine + H+  (cytosol)
   Genes: k141_23_1 or k141_9_155

IMP Biosynthesis
1. Phosphoribosylaminoimidazole carboxylase, EC 4.1.1.21
   5-amino-1-(5-phospho-D-ribosyl)imidazole + CO2 <=> 5-amino-1-(5-phospho-D-ribosyl)imidazole-4-carboxylate + H+  (cytosol)
   Genes: k141_9_51 or k141_9_52 or (k141_9_51 and k141_9_52)

Stickland Reaction
1. Branched-chain-amino-acid transaminase
   (S)-3-Methyl-2-oxopentanoate + L-Glutamate <=> 2-Oxoglutarate + L-Isoleucine  (cytosol)
   Genes: k141_9_311
2. D-alanine transaminase, EC 2.6.1.21
   2-Oxoglutarate + D-Alanine <=> D-Glutamate + Pyruvate  (cytosol)
   Genes: k141_11_30

Glycerolipid metabolism
1. Alcohol dehydrogenase  glycerol  NADP, EC 1.1.1.2, 1.1.1.21, 1.1.1.372, 1.1.1.72
   D-Glyceraldehyde + H+ + NADPH <=> Glycerol + NADP+  (cytosol)
   Genes: k141_15_312 or k141_15_399 or k141_19_46

Other Amino Acid Metabolism
1. Amidase, EC 3.5.1.4
   Acetamide + H2O => Acetate + Ammonium  (cytosol)
   Genes: k141_11_51
2. Choline dehydrogenase, EC 1.1.1.1
   Choline + NAD+ => Betaine aldehyde + H+ + NADH  (cytosol)
   Genes: k141_15_312 or k141_15_399

Phenylalanine, tyrosine and tryptophan biosynthesis
1. Anthranilate synthase 2, EC 4.1.3.27
   Chorismate + Ammonium => Anthranilate + H2O + H+ + Pyruvate  (cytosol)
   Genes: k141_15_5 or k141_9_460 or (k141_15_5 and k141_9_460)

Cofactor and Prosthetic Group Biosynthesis, Pantothenate and CoA Biosynthesis
1. ATP:pantetheine-4'-phosphate adenylyltransferase, EC 2.7.7.3
   ATP + H+ + Pantetheine 4'-phosphate => Dephospho-CoA + Diphosphate  (cytosol)
   Genes: k141_15_210

Alanine, aspartate and glutamate metabolism
1. Aspartate 4-decarboxylase, EC 4.1.1.12
   L-Aspartate + H+ => L-Alanine + CO2  (cytosol)
   Genes: k141_17_260

Cell Envelope Biosynthesis, Cellulose Metabolism
1. Beta glucosidase  periplasmic
   Cellobiose + H2O => 2 D-Glucose  (periplasm)
   Genes: k141_17_234

Other function
1. Choline dehydrogenase  FAD dependent, EC 1.1.99.1
   Choline + FAD => Betaine aldehyde + FADH2  (cytosol)
   Genes: k141_9_58

Carbon metabolism
1. MNXR26399
   Carbon monoxide + 2 Oxidized ferredoxin + H2O <=> CO2 + 2 Reduced ferredoxin + 2 H+  (cytosol)

Heavy Metal Tolerance
1. Copper  Cu2  transport out via proton antiport  periplasm
   Copper [cytosol] + H+ [periplasm] + Potassium [periplasm] => Copper [periplasm] + H+ [cytosol] + Potassium [cytosol]
   Genes: k141_17_143

Membrane bioenergetics
1. Menaquinol oxidase  71 protons
   2 H+ [cytosol] + Menaquinol 7 [cytosol] + 0.5 O2 [cytosol] => H2O [cytosol] + 2 H+ [extracellular space] + Menaquinone 7 [cytosol]
   Genes: k141_11_99

Alternate Carbon and Nitrogen source, D Amino acids Metabolism
1. D Amino acid dehydrogenase  D met
   FAD + H2O + D-Methionine => 2-keto-4-methylthiobutyrate + FADH2 + Ammonium  (cytosol)

One carbon pool by folate
1. Dihydrofolate reductase (NAD+), EC 1.5.1.3
   7,8-Dihydrofolate + H+ + NADH => NAD+ + 5,6,7,8-Tetrahydrofolate  (cytosol)
   Genes: k141_15_385
2. Glycine cleavage complex, EC 2.1.2.10
   S Aminomethyldihydrolipoylprotein CH6NS2X + 5,6,7,8-Tetrahydrofolate => Dihydrolipolprotein H2S2X + 5,10-Methylenetetrahydrofolate + Ammonium  (cytosol)
   Genes: k141_2_8

NAD Metabolism
1. Deamino-NAD+ nucleotidohydrolase, EC 3.6.1.22, 3.6.1.9
   Deamino-NAD+ + H2O => AMP + 2 H+ + Nicotinate D-ribonucleotide  (cytosol)
   Genes: k141_2_7
2. Nicotinate-mononucleotide adenylyltransferase, EC 6.3.5.1
   ATP + Deamino-NAD+ + L-Glutamine + H2O => AMP + L-Glutamate + H+ + NAD+ + Diphosphate  (cytosol)
   Genes: k141_17_19

Pyrimidine catabolism
1. Dihydrouracil dehydrogenase (NADP), EC 1.3.1.2
   5,6-dihydrouracil + NADP+ <=> H+ + NADPH + Uracil  (cytosol)
   Genes: k141_9_335

Methionine Salvage
1. Enolase-phosphatase E1, EC 3.1.3.77
   2,3-diketo-5-methylthio-1-phosphopentane + H2O => 1,2-Dihydroxy-5-(methylthio)pent-1-en-3-one + Phosphate  (cytosol)

Cholesterol metabolism
1. Farnesyltranstransferase, EC 2.5.1.29
   Farnesyl diphosphate + Isopentenyl diphosphate => Geranylgeranyl diphosphate + Diphosphate  (cytosol)
   Genes: k141_17_193 or k141_17_49
2. Hydroxymethylglutaryl CoA synthase, EC 2.3.3.10
   Acetoacetyl-CoA + Acetyl-CoA + H2O => CoA + H+ + Hydroxymethylglutaryl CoA  (cytosol)

Lysine degradation
1. GCDH
   Glutaryl-CoA mitochondria <=> Crotonoyl-CoA + CO2 + H+  (cytosol)

Alternate Carbon, Ascorbate and Aldarate Metabolism
1. Glucoronate dehydrogenase
   D-Glucuronate + H2O + NAD+ <=> D-Glucarate + 2 H+ + NADH  (cytosol)

Glucan Metabolism
1. Glucan hydrolysis by beta-1,4- and beta-1,3 glucosidase
   Beta-1,3/1,4-glucan (Barley, n=4, Glc beta1->3,4 Glc) + 3 H2O => 4 D-Glucose  (cytosol)
   Genes: k141_17_230 or k141_17_234
2. Glucan hydrolysis by beta-1,4- and beta-1,3 glucosidase
   Beta-1,3/1,4-glucan (Barley, n=6, Glc beta1->3,4 Glc) + 5 H2O => 6 D-Glucose  (cytosol)
   Genes: k141_17_230 or k141_17_234

Glutathione metabolism
1. Glutathione peridoxase, EC 1.11.1.9
   2 Reduced glutathione + Hydrogen peroxide => Oxidized glutathione + 2 H2O  (cytosol)
   Genes: k141_5_31

Hydrogen production
1. Bidirectional [NiFe] Hydrogenase, EC 1.12.1.3, 1.12.1.5
   H+ + NADPH <=> Hydrogen + NADP+  (cytosol)

Phenylacetyl-CoA pathway
1. 3-hydroxyadipyl-CoA dehydrogenase
   (3S)-3-Hydroxyadipyl-CoA => Hydrogen + 3-Oxoadipyl-CoA  (cytosol)
   Genes: k141_9_239

Sulfite metabolism
1. 3-Mercaptopyruvate:Cyanide Sulfurtransferase
   Mercaptopyruvate + Sulfite => Pyruvate + Thiosulfate  (cytosol)

Citrate cycle (TCA cycle)
1. Isocitrate dehydrogenase (NAD), EC 1.1.1.286, 1.1.1.41
   Isocitrate + NAD+ <=> 2-Oxoglutarate + CO2 + NADH  (cytosol)
   Genes: k141_2_11

Fatty acid elongation
1. B-ketoacyl synthetase (palmitate, n-C16:0), EC 2.3.1.41, 2.3.1.85
   Acetyl-CoA + 20 H+ + 7 Malonyl CoA + 14 NADPH => 7 CO2 + 8 CoA + 6 H2O + Hexadecanoate (n-C16:0) + 14 NADP+  (cytosol)
   Genes: k141_9_316

L-alpha-aminoadipic acid (L-AAA) biosynthesis
1. R00457
   2-Oxoglutarate + L-Lysine <=> L 2 Aminoadipate 6 semialdehyde + L-Glutamate  (cytosol)

Laminarine Metabolism
1. Laminaribiase
   H2O + Laminaribiose => 2 D-Glucose  (cytosol)
   Genes: k141_17_230 or k141_17_234

Mannan Metabolism
1. Mannase
   H2O + Mannotriose (beta-1,4) => D-Mannose + Mannobiose (beta-1,4)  (cytosol)
2. Mannase
   H2O + Mannobiose (beta-1,4) => 2 D-Mannose  (cytosol)

Alternate Carbon
1. Manose epimerase
   D-Mannose <=> D-Glucose  (cytosol)
   Genes: k141_17_125

Terpenoid backbone biosynthesis
1. MECDPDH4E
   2-C-methyl-D-erythritol 2,4-cyclodiphosphate + Reduced ferredoxin + H+ <=> Oxidized ferredoxin + 1-hydroxy-2-methyl-2-(E)-butenyl 4-diphosphate + H2O  (cytosol)
   Genes: k141_17_196
2. 2C-methyl-D-erythritol 2,4 cyclodiphosphate dehydratase
   2-C-methyl-D-erythritol 2,4-cyclodiphosphate + NADPH => 1-hydroxy-2-methyl-2-(E)-butenyl 4-diphosphate + H2O + NADP+  (cytosol)
   Genes: k141_17_196

Cysteine and methionine metabolism
1. METRR
   L-Methionine <=> D-Methionine  (cytosol)

Cofactor biosynthesis: Folate biosynthesis
1. 5, 10 methylenetetrahydrofolate reductase NADPH, EC 1.5.1.20
   2 H+ + 5,10-Methylenetetrahydrofolate + NADPH => 5-Methyltetrahydrofolate + NADP+  (cytosol)
   Genes: k141_9_328

Nicotinate and nicotinamide metabolism
1. NAPRTase (rev), EC 2.4.2.11
   H+ + Nicotinate + 5-Phospho-alpha-D-ribose 1-diphosphate <=> Nicotinate D-ribonucleotide + Diphosphate  (cytosol)
   Genes: k141_15_216

Channel-type facilitator
1. Nitrite transport, extracellular
   Nitrite [cytosol] <=> Nitrite [extracellular space]
2. Cation Diffusion Facilitator (Cdf) Tcdb:2.A.4.2.3
   Zinc [extracellular space] => Zinc [cytosol]
   Genes: k141_9_366

Other
1. Ammomnium proton dissociation
   H+ + Ammonia <=> Ammonium  (cytosol)
   Genes: none (spontaneous)

NO3 transport
1. Nitrate transport, extracellular
   Nitrate [extracellular space] <=> Nitrate [cytosol]

Biomass and maintenance functions
1. Nucleoside-triphosphatase (ATP), EC 3.6.1.15, 3.6.1.3, 3.6.1.5, 3.6.1.8, 3.6.3.1, 3.6.3.10, 3.6.3.11, 3.6.3.12, 3.6.3.14, 3.6.3.15, 3.6.3.16, 3.6.3.17, 3.6.3.18, 3.6.3.19, 3.6.3.2, 3.6.3.20, 3.6.3.21, 3.6.3.22, 3.6.3.23, 3.6.3.24, 3.6.3.25, 3.6.3.26, 3.6.3.27, 3.6.3.28, 3.6.3.29, 3.6.3.3, 3.6.3.30, 3.6.3.31, 3.6.3.32, 3.6.3.33, 3.6.3.34, 3.6.3.35, 3.6.3.36, 3.6.3.37, 3.6.3.38, 3.6.3.39, 3.6.3.4, 3.6.3.40, 3.6.3.41, 3.6.3.42, 3.6.3.43, 3.6.3.44, 3.6.3.46, 3.6.3.47, 3.6.3.48, 3.6.3.49, 3.6.3.5, 3.6.3.50, 3.6.3.51, 3.6.3.52, 3.6.3.53, 3.6.3.54, 3.6.3.6, 3.6.3.7, 3.6.3.8, 3.6.3.9, 3.6.4.1, 3.6.4.10, 3.6.4.11, 3.6.4.12, 3.6.4.13, 3.6.4.2, 3.6.4.3, 3.6.4.4, 3.6.4.5, 3.6.4.6, 3.6.4.7, 3.6.4.8, 3.6.4.9
   ATP + H2O => ADP + H+ + Phosphate  (cytosol)
   Genes: k141_14_16
2. ATP maintenance requirement, EC 3.6.1.15, 3.6.1.3, 3.6.1.5
   ATP + H2O => ADP + H+ + Phosphate  (cytosol)

Nitrite metabolism
1. NTRARz
   Nitrate + Reduced thioredoxin => H2O + Nitrite + Oxidized thioredoxin  (cytosol)
   Genes: k141_5_31

Ubiquinone and other terpenoid-quinone biosynthesis
1. R05611
   All-trans-Heptaprenyl diphosphate + Isopentenyl diphosphate => All-trans-Octaprenyl diphosphate + Diphosphate  (cytosol)

ORN transport
1. Ornithine transport via ABC system, EC 3.6.3.21
   ATP [cytosol] + H2O [cytosol] + Ornithine [extracellular space] => ADP [cytosol] + H+ [cytosol] + Ornithine [cytosol] + Phosphate [cytosol]
   Genes: k141_9_34

TCA cycle
1. Pyruvate carboxylase, EC 6.4.1.1
   ATP + Bicarbonate + Pyruvate => ADP + H+ + Oxaloacetate + Phosphate  (cytosol)
   Genes: k141_15_242
2. Pyruvate dehydrogenase (dihydrolipoamide dehydrogenase) reversible, EC 1.8.1.4
   Dihydrolipoamide + NAD+ => H+ + Lipoamide + NADH  (cytosol)
   Genes: k141_5_30 or k141_9_531

Vitamin B6 metabolism
1. Pyridoxamine-pyruvic transaminase
   Pyridoxamine + Pyruvate <=> L-Alanine + Pyridoxal  (cytosol)
2. Pyridoxine:NADP+ 4-oxidoreductase, EC 1.1.1.65
   H+ + NADPH + Pyridoxal => NADP+ + Pyridoxine  (cytosol)
   Genes: k141_15_212

Phenylalanine metabolism
1. Phenethylamine oxidase, EC 1.4.3.21, 1.4.3.22, 1.4.3.4, 1.4.3.6
   H2O + O2 + Phenethylamine => Hydrogen peroxide + Ammonium + Phenylacetaldehyde  (cytosol)

Aromatic Compounds Degradation, Phenylacetyl CoA Catabolom
1. PhenylethylalcoholPQQ oxidoreductase
   Phenylethyl alcohol + Pyrroloquinoline-quinone + H+ => Phenylacetaldehyde + Reduced pyrroloquinoline-quinone  (periplasm)

Pyruvate metabolism/TCA Reactions
1. Phosphoenolpyruvate carboxylase
   Bicarbonate + Phosphoenolpyruvate => Oxaloacetate + Phosphate  (cytosol)
   Genes: k141_25_22

Calvin cycle/Pentose phosphate pathway
1. Phosphoketolase (fructose-6-phosphate utilizing)
   D-Fructose 6-phosphate + Phosphate => Acetyl phosphate + D-Erythrose 4-phosphate + H2O  (cytosol)
   Genes: k141_9_250

Propanoate metabolism
1. Propionyl-CoA carboxylase, EC 6.4.1.3
   ATP + Bicarbonate + Propanoyl-CoA => ADP + H+ + (S)-Methylmalonyl-CoA + Phosphate  (cytosol)
   Genes: k141_15_243 or (k141_15_242 and k141_15_243)

Inorganic polyphosphates metabolism
1. Polyphosphate utilization  GDP dependent
   47 GDP + Polyphosphate 50 => 47 GTP + Inorganic triphosphate  (cytosol)
   Genes: k141_15_106
2. Polyphosphate kinase  PolyP synthesis
   47 ATP + Inorganic triphosphate <=> 47 ADP + Polyphosphate 50  (cytosol)
   Genes: k141_15_106

CoA Biosynthesis
1. 4'-Phosphopantothenate:L-cysteine ligase, EC 6.3.2.5
   D-4'-Phosphopantothenate + ATP + L-Cysteine => N-((R)-4-Phosphopantothenoyl)-L-cysteine + AMP + H+ + Diphosphate  (cytosol)
   Genes: k141_9_10

Translation
1. Pseudouridylate synthase
   Alpha-D-Ribose 5-phosphate + Uracil => H2O + Pseudouridine 5 phosphate  (cytosol)
   Genes: k141_17_163 or k141_23_45

Raffinose Metabolism
1. Raffinose hydrolyzing enzyme, EC 3.2.1.26
   H2O + Raffinose => D-Fructose + Melibiose  (cytosol)
   Genes: k141_17_189

Alternate Carbon source
1. Raffinose hydrolase, EC 3.2.1.26
   H2O + Raffinose => D-Fructose + Melibiose  (periplasm)
   Genes: k141_17_189

Carbohydrate Metabolism
1. Ribokinase reversible
   ATP + D-Ribose => ADP + Alpha-D-Ribose 5-phosphate + H+  (cytosol)
   Genes: k141_11_30

Oxidoreduction of electron transfer metabolites
1. Succinyl-coA reductase (NADPH), EC 1.2.1.76
   H+ + NADPH + Succinyl-CoA <=> CoA + NADP+ + Succinic semialdehyde  (cytosol)
   Genes: k141_15_312

Phosphate and sulfur
1. Sulfite reductase  NADPH2, EC 1.8.1.2
   3 H2O + Hydrogen sulfide + 3 NADP+ <=> 5 H+ + 3 NADPH + Sulfite  (cytosol)

Thiamin Biosynthesis
1. THZSN
   L-Cysteine + 1-deoxy-D-xylulose + L-Tyrosine => 4-Hydroxy-benzyl alcohol + 4-Methyl-5-(2-hydroxyethyl)-thiazole + CO2 + H2O + 2 H+ + Ammonium + Pyruvate  (cytosol)
   Genes: k141_15_59

Tryptophan metabolism
1. Tryptophan transaminase, EC 2.6.1.27
   2-Oxoglutarate + L-Tryptophan <=> L-Glutamate + Indolepyruvate  (cytosol)
   Genes: k141_15_183 or k141_15_233 or k141_17_260 or k141_5_19

Aminosugar metabolism
1. UDP-N-acetylglucosamine 4-epimerase, EC 5.1.3.2, 5.1.3.7
   UDP-N-acetyl-D-glucosamine <=> UDP-N-acetyl-D-galactosamine  (cytosol)
   Genes: k141_15_388

Peptidoglycan Metabolism
1. UDP-N-acetylglucosamine-N-acetylmuramyl-(pentapeptide)pyrophosphoryl-undecaprenol N-acetylglucosamine transferase, EC 2.4.1.227
   Undecaprenyl-diphospho-N-acetylmuramoyl-L-alanyl-gamma-D-glutamyl-L-lysyl-D-alanyl-D-alanine + UDP-N-acetyl-D-glucosamine => H+ + Undecaprenyl-diphospho-N-acetylmuramoyl-(N-acetylglucosamine)-L-alanyl-gamma-D-glutamyl-L-lysyl-D-alanyl-D-alanine + UDP  (cytosol)
   Genes: k141_17_128